One subsystem of 853.0 (lanl/friendlyNets), a genome-scale metabolic model of Faecalibacterium prausnitzii: 11 reactions and 3 genes.
The model file names no subsystems; reactions are grouped by the subsystem or pathway that their identifiers have in BiGG, VMH, KEGG or MetaCyc, so a group may be only a fragment of its pathway.

1. L-Tyrosine:2-oxoglutarate aminotransferase, EC 2.6.1.1, 2.6.1.5, 2.6.1.57
   2-Oxoglutarate + L-Tyrosine ⇌ L-Glutamate + p-hydroxyphenylpyruvate  (cytosol)
   Genes: UYJ00652.1 or UYJ00652.1 or UYJ00571.1 or UYJ00652.1 or UYJ01347.1

2. chorismate pyruvate-lyase (4-hydroxybenzoate-forming), EC 4.1.3.40
   Chorismate → 4-Hydroxybenzoate + Pyruvate  (cytosol)

3. all-trans-octaprenyl-diphosphate:4-hydroxybenzoate 3-octaprenyltransferase, EC 2.5.1.-, 2.5.1.39
   4-Hydroxybenzoate + Farnesylfarnesylgeraniol → 3-Octaprenyl-4-hydroxybenzoate + PPi + H+  (cytosol)

4. Chorismate hydroxymutase, EC 5.4.4.2, 5.4.99.6
   Chorismate → Isochorismate  (cytosol)

5. 2-succinyl-5-enolpyruvyl-6-hydroxy-3-cyclohexene-1-carboxylate synthase, EC 2.2.1.9
   2-Oxoglutarate + H+ + Isochorismate → CO2 + 2-Succinyl-5-enolpyruvyl-6-hydroxy-3-cyclohexene-1-carboxylate  (cytosol)

6. 2-succinyl-6-hydroxy-2,4-cyclohexadiene-1-carboxylate synthase, EC 4.2.99.20
   2-Succinyl-5-enolpyruvyl-6-hydroxy-3-cyclohexene-1-carboxylate → SHCHC + Pyruvate  (cytosol)

7. (1R,6R)-6-hydroxy-2-succinylcyclohexa-2,4-diene-1-carboxylate hydrolyase (2-succinylbenzoate-forming), EC 4.2.1.113
   SHCHC → H2O + Succinylbenzoate  (cytosol)

8. O-Succinylbenzoate:CoA ligase (AMP-forming), EC 6.2.1.26
   Succinylbenzoate + ATP + CoA → PPi + AMP + H+ + Succinylbenzoyl-CoA  (cytosol)

9. rxn03396, EC 1.14.13.-
   2-Octaprenyl-6-methoxyphenol + NADPH + O2 → H2O + NADP + H+ + 2-Octaprenyl-6-methoxy-1,4-benzoquinone  (cytosol)

10. rxn03397_c0, EC 2.1.1.201
   2-Octaprenyl-6-methoxy-1,4-benzoquinone + S-Adenosyl-L-methionine → 2-Octaprenyl-3-methyl-6-methoxy-1,4-benzoquinone + S-Adenosyl-homocysteine + H+  (cytosol)

11. 2-Octaprenyl-3-methyl-6-methoxy-1,4-benzoquinone ,NADPH2:oxygen oxidoreductase, EC 1.14.13.-
   O2 + NADPH + H+ + 2-Octaprenyl-3-methyl-6-methoxy-1,4-benzoquinone → 2-Octaprenyl-3-methyl-5-hydroxy-6-methoxy-1,4-benzoquinone + H2O + NADP  (cytosol)

Genes: UYJ00652.1, UYJ00571.1, UYJ01347.1

Subsystem: Ubiquinone and other terpenoid-quinone biosynthesis